One subsystem of modelPtHT (jdtibochab/sensitivityAnalysis), a genome-scale metabolic model of Phaeodactylum tricornutum CCAP 1055/1: 8 reactions.

- H2O + ATP => H+ + Phosphate + ADP in the cytosol. ATP maintenance requirement (EC 3.6.1.15, 3.6.1.3, 3.6.1.5), no gene assigned.
- 0.6267 Chlorophyll a + 0.047 Chlorophyll c1 + 0.1033 Chlorophyll c2 + 0.0461 Beta-Carotene + 0.4821 Fucoxanthin + 0.0116 Diadinoxanthin => Biomass: chlorophylls and pigments in the chloroplast. Biomass component: Chlorophylls and pigments, no gene assigned. Closed in the default model.
- 0.00225867 Phosphatidylcholine(14:0/14:0) [cytosol] + 0.0209475 Phosphatidylcholine(18:1(9Z)/18:1(9Z)) [cytosol] + 0.0301369 Phosphatidylcholine(20:5(5Z,8Z,11Z,14Z,17Z)/20:5(5Z,8Z,11Z,14Z,17Z)) [cytosol] + 0.033516 Phosphatidylcholine(22:6(4Z,7Z,10Z,13Z,16Z,19Z)/22:6(4Z,7Z,10Z,13Z,16Z,19Z)) [cytosol] + 0.0209475 Phosphatidylcholine(18:2(9Z,12Z)/18:2(9Z,12Z)) [cytosol] + 0.0135288 Phosphatidylethanolamine (dihexadec-9enoyl, n-C16:1) [cytosol] + 0.0164595 Phosphatidylethanolamine(20:5(5Z,8Z,11Z,14Z,17Z)/20:5(5Z,8Z,11Z,14Z,17Z)) [cytosol] + 0.0368039 Phosphatidylinositol(16:1(9Z)/16:0) [cytosol] + 0.233769 1,2-Diacyl-3-beta-D-galactosyl-sn-glycerol (n-C16 1) [chloroplast] + 0.165856 1,2-Diacyl-3-O-galactosyl-sn-glycerol(14:0/16:3(6Z,9Z,12Z)) [chloroplast] + 0.0949621 1,2-Diacyl-3-O-galactosyl-sn-glycerol(20:5(5Z,8Z,11Z,14Z,17Z)/16:4(6Z,9Z,12Z,15Z)) [chloroplast] + 0.0749708 Digalactosyl-diacylglycerol(n-C16 1) [chloroplast] + 0.0655852 Sulfoquinovosyldiacylglycerol (n-C16 1) [chloroplast] + 0.0749708 Phosphatidylglycerol(16:0/16:1(3E)) [chloroplast] + 0.0436194 1,2-Diacyl-sn-glycerol(16:1(9Z)/16:3(6Z,9Z,12Z)) [chloroplast] + 0.134885 Sulfoquinovosyldiacylglycerol (n-C16 0) [chloroplast] + 0.0530671 Sulfoquinovosyl diacylglycerol(16:1(9Z)/24:0) [cytosol] + 0.012268 2-O-acyl-sulfoquinovosyl diacylglycerol(20:5(5Z,8Z,11Z,14Z,17Z)/16:0/2-O-20:5(5Z,8Z,11Z,14Z,17Z)) [chloroplast] + 0.108927 Phosphatidylcholine (20:5(5Z,8Z,11Z,14Z,17Z)/16:2(9Z,12Z)) [cytosol] + 0.0627029 Diacylglyceryl-N,N,N-trimethyl-beta-alanine (20:5(5Z,8Z,11Z,14Z,17Z)/20:5(5Z,8Z,11Z,14Z,17Z)) [cytosol] => Biomass: membrane lipids [cytosol]. Biomass component: Membrane lipids, no gene assigned. Closed in the default model.
- 0.00727693 Triacylglycerol (16:1(9Z)/16:1(9Z)/16:1(9Z)) + 1.0516 Triacylglycerol (20:5(5Z,8Z,11Z,14Z,17Z)/20:5(5Z,8Z,11Z,14Z,17Z)/20:5(5Z,8Z,11Z,14Z,17Z)) => Biomass: Triacylglycerides in the cytosol. Biomass component: Triacylglycerides (TAGs), no gene assigned. Closed in the default model.
- 1.8039 UDPglucose + 0.3533 UDP-D-glucuronate + 0.9697 UDPgalactose + 1.548 GDP-D-mannose + 0.2729 GDP-L-fucose + 0.5039 UDP-D-xylose + 0.4968 UDP-beta-L-rhamnose + 0.2126 UDP-L-arabinose + 0.1256 GDP-mannose-2-sulfate => 6.2866 H+ + 4.3401 UDP + 1.9465 GDP + Biomass: carbohydrates in the cytosol. Biomass component: Carbohydrates, no gene assigned. Closed in the default model.
- 0.7919 DGTP + 0.8319 DTTP + 0.7919 DCTP + 0.8319 DATP => 3.2475 Diphosphate + Biomass: DNA in the cytosol. Biomass component: DNA, no gene assigned. Closed in the default model.
- 0.7997 ATP + 0.7612 GTP + 0.7997 UTP + 0.7612 CTP => 3.1217 Diphosphate + Biomass: RNA in the cytosol. Biomass component: RNA, no gene assigned. Closed in the default model.
- 28.205 H2O + 9.4017 ATP + 18.8033 GTP + 0.4522 L-Glutamyl-tRNA(Glu) + 0.7024 L-Leucyl-tRNA(Leu) + 0.1499 L-Methionyl-tRNA (Met) + 0.4356 L-Arginyl-tRNA(Arg) + 0.038 L-Cysteinyl-tRNA(Cys) + 1.0317 Glycyl-tRNA(Gly) + 0.1208 L-Histidyl-tRNA(His) + 0.447 L-Isoleucyl-tRNA(Ile) + 0.6677 L-Prolyl-tRNA(Pro) + 0.6958 L-Seryl-tRNA(Ser) + 0.5502 L-Threonyl-tRNA(Thr) + 0.0893 L-Tryptophanyl-tRNA(Trp) + 0.2608 L-Tyrosyl-tRNA(Tyr) + 0.5817 L-Valyl-tRNA(Val) + 0.3891 L-Asparaginyl-tRNA(Asn) + 0.4485 L-Lysine-tRNA (Lys) + 0.4648 L-Phenylalanyl-tRNA(Phe) + 0.4521 L-Glutaminyl-tRNA(Gln) + 1.035 L-Alanyl-tRNA(Ala) + 0.3892 L-Aspartyl-tRNA(Asp) => 37.6066 H+ + 28.205 Phosphate + 9.4017 ADP + 18.8033 GDP + 0.4522 TRNA (Glu) + 0.4356 TRNA(Arg) + 0.038 TRNA(Cys) + 1.0317 TRNA(Gly) + 0.1208 TRNA(His) + 0.447 TRNA(Ile) + 0.7024 TRNA(Leu) + 0.1499 TRNA(Met) + 0.6677 TRNA(Pro) + 0.6958 TRNA(Ser) + 0.5502 TRNA(Thr) + 0.0893 TRNA(Trp) + 0.2608 TRNA(Tyr) + 0.5817 TRNA(Val) + 0.3891 TRNA Asn C10H17O10PR2 + 0.4485 TRNA(Lys) + 0.4648 TRNA(Phe) + 0.4521 TRNA(Gln) + 1.035 TRNA(Ala) + 0.3892 TRNA(Asp) + Biomass: proteins and amino acids in the cytosol. Biomass component: Proteins and Amino acids, no gene assigned. Closed in the default model.

Subsystem: Biomass and maintenance functions